Sulfur relay system - Arsenophonus apicola aApi_AU
KEGG pathway aapc04122
Organism: Arsenophonus apicola aApi_AU (Prokaryotes > Bacteria > Enterobacteria > Arsenophonus)
Genes are placed on KEGG's reference pathway by orthology. The organism may not use every step.
Only part of this genome's gene assignments is listed here.
Class: Genetic Information Processing > Folding, sorting and degradation

Ubiquitin and ubiquitin-like proteins (Ubls) are signalling messengers that control many cellular functions, such as cell proliferation, apoptosis, and DNA repair. It is suggested that Ub-protein modification evolved from prokaryotic sulfurtransfer systems. Molybdenum cofactor (Moco) and thiamin are sulfur-containing cofactors whose biosynthesis includes a key sulfur transfer step that uses unique sulfur carrier proteins, MoaD and ThiS. Ubiquitin, MoaD, and ThiS are all structurally related proteins whose C-termini are activated through adenylation by homologous E1-like enzymes. s2T biosynthesis may share similar chemistry with Moco and thiamin synthesis. In Saccharomyces cerevisiae, Urm1 and Uba4 function as part of a ubl protein conjugation system, though they have sequence homology to bacterial sulfur-transfer enzymes and the ability to function in sulfur transfer.

Interactions and regulation (reference wiring, genes placed by orthology):
  Key: -> activation, -| inhibition, => induced expression, =| repressed expression, --- binding, -+- dissociation, ..> indirect effect, -/- lost interaction, ... state change.
  QG404_05825 [iscS] -> sseA
  QG404_05825 [iscS] -> tusA
  tusA -> tusD
  tusD -> tusC; tusE
  tusE -> mnmA (binding/association)
  moaD --- moeB
  moaD -> moaE
  QG404_05825 [iscS] -> moeB
  tusB -> tusC
  QG404_05825 [iscS] -> thiI
  thiI --- QG404_13985 [thiF]
  thiS -> QG404_13985 [thiF]

Genes:
  mnmA (QG404_07140): tRNA 2-thiouridine(34) synthase MnmA [K00566; EC 2.8.1.13]
  sseA (QG404_09480): 3-mercaptopyruvate sulfurtransferase [K01011; EC 2.8.1.1, 2.8.1.2]
  QG404_13985: HesA/MoeB/ThiF family protein [K03148; EC 2.7.7.73]
  thiI (QG404_04335): tRNA uracil 4-sulfurtransferase ThiI [K03151; EC 2.8.1.4]
  thiS (QG404_13990): sulfur carrier protein [K03154]
  moaE (QG404_09525): molybdopterin synthase catalytic subunit MoaE [K03635; EC 2.8.1.12]
  moaD (QG404_09530): sulfur-carrier protein [K03636]
  moaC (QG404_09535): cyclic pyranopterin monophosphate synthase MoaC [K03637; EC 4.6.1.17]
  moaA (QG404_09540): GTP 3',8-cyclase MoaA [K03639; EC 4.1.99.22]
  mog (QG404_04060): molybdopterin adenylyltransferase [K03831; EC 2.7.7.75]
  tusA (QG404_13405): tRNA 2-thiouridine synthesizing protein A [K04085; EC 2.8.1.-]
  QG404_05825: IscS subfamily cysteine desulfurase [K04487; EC 2.8.1.7]
  tusD (QG404_14080): tRNA 2-thiouridine synthesizing protein D [K07235; EC 2.8.1.-]
  tusC (QG404_14075): tRNA 2-thiouridine synthesizing protein C [K07236]
  tusB (QG404_14070): tRNA 2-thiouridine synthesizing protein B [K07237]
  tusE (QG404_10045): tRNA 2-thiouridine synthesizing protein E [K11179; EC 2.8.1.-]
  moeB (QG404_09450): molybdopterin-synthase adenylyltransferase MoeB [K21029; EC 2.7.7.80]
